Pyrimidine metabolism in Heliobacterium sp. N15.MGS-306
Subsystem of 1637507.0 (lanl/friendlyNets), a genome-scale metabolic model of Heliobacterium sp. N15.MGS-306. It holds 53 reactions and 53 genes.
The model file names no subsystems; reactions are grouped by the subsystem or pathway that their identifiers have in BiGG, VMH, KEGG or MetaCyc, so a group may be only a fragment of its pathway.

1. ATP:CMP phosphotransferase (rxn00364_c0), EC 2.7.4.14, 2.7.4.25
   ATP + CMP + H+ ⇌ ADP + CDP  (cytosol)
   Genes: MBC9783131.1

2. ATP:CDP phosphotransferase (rxn00409_c0), EC 2.7.4.6
   ATP + CDP ⇌ ADP + CTP  (cytosol)
   Genes: MBC9784227.1

3. 2'-Deoxyuridine 5'-triphosphate:oxydized-thioredoxin 2'-oxidoreductase (rxn05235_c0), EC 1.17.4.2
   trdrd + CTP → trdox + H2O + dCTP  (cytosol)
   Genes: MBC9786664.1 or MBC9785800.1 or MBC9786490.1 or MBC9785897.1 or MBC9786502.1 or MBC9784821.1 or MBC9783264.1 or MBC9786819.1 or MBC9786512.1 or MBC9786576.1 or MBC9786751.1 or MBC9785923.1 or MBC9786414.1 or MBC9786432.1 or MBC9786401.1

4. ATP:dCDP phosphotransferase (rxn01673_c0), EC 2.7.4.6
   dCDP + ATP ⇌ dCTP + ADP  (cytosol)
   Genes: MBC9784227.1

5. dCTP:cytidine 5'-phosphotransferase (rxn01705_c0), EC 2.7.1.48
   Cytidine + dCTP ⇌ CMP + H+ + dCDP  (cytosol)
   Genes: MBC9783898.1

6. ATP:dCMP phosphotransferase (rxn01219_c0), EC 2.7.4.14, 2.7.4.25
   dCMP + ATP + H+ ⇌ ADP + dCDP  (cytosol)
   Genes: MBC9783131.1

7. dCTP:uridine 5'-phosphotransferase (rxn01674_c0), EC 2.7.1.48
   Uridine + dCTP ⇌ H+ + UMP + dCDP  (cytosol)
   Genes: MBC9783898.1

8. dATP:uridine 5'-phosphotransferase (rxn01129_c0), EC 2.7.1.48
   dATP + Uridine ⇌ dADP + H+ + UMP  (cytosol)
   Genes: MBC9783898.1

9. Uridine 5'-monophosphate phosphohydrolase (rxn00708_c0), EC 3.1.3.5
   H2O + UMP → Phosphate + Uridine  (cytosol)
   Genes: MBC9785973.1 or MBC9784200.1 or MBC9784966.1

10. dTTP:uridine 5'-phosphotransferase (rxn01516_c0), EC 2.7.1.48
   Uridine + TTP → H+ + UMP + dTDP  (cytosol)
   Genes: MBC9783898.1

11. dGTP:uridine 5'-phosphotransferase (rxn01370_c0), EC 2.7.1.48
   dGTP + Uridine ⇌ H+ + UMP + dGDP  (cytosol)
   Genes: MBC9783898.1

12. ATP:UMP phosphotransferase (rxn00119_c0), EC 2.7.4.14, 2.7.4.22, 2.7.4.4
   ATP + H+ + UMP ⇌ ADP + UDP  (cytosol)
   Genes: MBC9783447.1

13. dUTP:uridine 5'-phosphotransferase (rxn01679_c0), EC 2.7.1.48
   Uridine + dUTP ⇌ H+ + UMP + dUDP  (cytosol)
   Genes: MBC9783898.1

14. dUTP:cytidine 5'-phosphotransferase (rxn01706_c0), EC 2.7.1.48
   dUTP + Cytidine ⇌ dUDP + CMP + H+  (cytosol)
   Genes: MBC9783898.1

15. ATP:dUDP phosphotransferase (rxn01678_c0), EC 2.7.4.6
   ATP + dUDP ⇌ ADP + dUTP  (cytosol)
   Genes: MBC9784227.1

16. dUTP nucleotidohydrolase (rxn01519_c0), EC 3.6.1.19, 3.6.1.23
   H2O + dUTP → PPi + 2 H+ + dUMP  (cytosol)
   Genes: MBC9786501.1 or MBC9785924.1 or MBC9786575.1 or MBC9786489.1 or MBC9785066.1 or MBC9786402.1 or MBC9786513.1 or MBC9785896.1

17. ATP:dUMP phosphotransferase (rxn01517_c0), EC 2.7.4.4, 2.7.4.9
   ATP + H+ + dUMP ⇌ ADP + dUDP  (cytosol)
   Genes: MBC9784156.1

18. 2'-Deoxyuridine 5'-monophosphate phosphohydrolase (rxn01521_c0), EC 3.1.3.5
   H2O + dUMP → Phosphate + Deoxyuridine  (cytosol)
   Genes: MBC9784200.1 or MBC9784966.1 or MBC9785973.1 or MBC9785973.1

19. deoxyuridine:orthophosphate 2-deoxy-D-ribosyltransferase (rxn01799_c0), EC 2.4.2.1, 2.4.2.23, 2.4.2.3
   Phosphate + Deoxyuridine ⇌ Uracil + deoxyribose-1-phosphate  (cytosol)
   Genes: MBC9784868.1

20. UMP:diphosphate phospho-alpha-D-ribosyltransferase (rxn00711_c0), EC 2.4.2.9
   Uracil + PRPP → PPi + H+ + UMP  (cytosol)
   Genes: MBC9783305.1 and MBC9784527.1

21. Uridine:phosphate alpha-D-ribosyltransferase (rxn01366_c0), EC 2.4.2.2, 2.4.2.3
   Phosphate + Uridine ⇌ Ribose 1-phosphate + Uracil  (cytosol)
   Genes: MBC9784868.1

22. Cytidine:orthophosphate alpha-D-ribosyltransferase (rxn01648_c0), EC 2.4.2.2
   Phosphate + Cytidine ⇌ Cytosine + Ribose 1-phosphate  (cytosol)
   Genes: MBC9784868.1

23. thymidine:phosphate deoxy-alpha-D-ribosyltransferase (rxn01146_c0), EC 2.4.2.2, 2.4.2.4
   Thymidine + Phosphate ⇌ Thymine + deoxyribose-1-phosphate  (cytosol)
   Genes: MBC9784868.1

24. 5,10-methylenetetrahydrofolate,NADPH:dUMP C-methyltransferase (rxn04464_c0), EC 2.1.1.148
   5-10-Methylenetetrahydrofolate + dUMP + FADH2 → FAD + H+ + Tetrahydrofolate + dTMP  (cytosol)

25. Thymidylate 5'-phosphohydrolase (rxn01145_c0), EC 3.1.3.35, 3.1.3.5
   dTMP + H2O → Phosphate + Thymidine  (cytosol)
   Genes: MBC9784200.1 or MBC9784966.1 or MBC9785973.1

26. ATP:dTMP phosphotransferase (rxn01513_c0), EC 2.7.4.12, 2.7.4.13, 2.7.4.9
   ATP + H+ + dTMP ⇌ ADP + dTDP  (cytosol)
   Genes: MBC9784156.1

27. ATP:dTDP phosphotransferase (rxn01512_c0), EC 2.7.4.6
   ATP + dTDP ⇌ ADP + TTP  (cytosol)
   Genes: MBC9784227.1

28. dTTP:cytidine 5'-phosphotransferase (rxn01515_c0), EC 2.7.1.48
   TTP + Cytidine → CMP + H+ + dTDP  (cytosol)
   Genes: MBC9783898.1

29. dGTP:cytidine 5'-phosphotransferase (rxn01510_c0), EC 2.7.1.48
   dGTP + Cytidine ⇌ CMP + H+ + dGDP  (cytosol)
   Genes: MBC9783898.1

30. UTP:uridine 5'-phosphotransferase (rxn00712_c0), EC 2.7.1.48
   UTP + Uridine → UDP + H+ + UMP  (cytosol)
   Genes: MBC9783898.1

31. dATP:cytidine 5'-phosphotransferase (rxn01128_c0), EC 2.7.1.48
   dATP + Cytidine ⇌ CMP + H+ + dADP  (cytosol)
   Genes: MBC9783898.1

32. NADPH:oxidized-thioredoxin oxidoreductase (rxn05289_c0), EC 1.6.4.5, 1.8.1.9
   NADPH + H+ + trdox ⇌ NADP + trdrd  (cytosol)
   Genes: MBC9782918.1 or MBC9786006.1 or MBC9786201.1

33. 2'-Deoxyuridine 5'-triphosphate:oxydized-thioredoxin 2'-oxidoreductase (rxn05236_c0), EC 1.17.4.2
   UTP + trdrd → H2O + dUTP + trdox  (cytosol)
   Genes: MBC9786664.1 or MBC9785800.1 or MBC9786490.1 or MBC9785897.1 or MBC9786502.1 or MBC9784821.1 or MBC9783264.1 or MBC9786819.1 or MBC9786512.1 or MBC9786576.1 or MBC9786751.1 or MBC9785923.1 or MBC9786414.1 or MBC9786432.1 or MBC9786401.1

34. CTP diphosphohydrolase (diphosphate-forming) (rxn00367_c0), EC 3.6.1.-, 3.6.1.65, 3.6.1.8
   H2O + CTP → PPi + CMP + 2 H+  (cytosol)
   Genes: MBC9784194.1

35. ATP:2'-deoxy-5-hydroxymethylcytidine-5'-diphosphate phosphotransferase (rxn00107_c0), EC 2.7.4.6
   2'-Deoxy-5-hydroxymethylcytidine-5'-diphosphate + ATP → 2'-Deoxy-5-hydroxymethylcytidine-5'-triphosphate + ADP  (cytosol)
   Genes: MBC9784227.1

36. 2'-Deoxycytidine 5'-monophosphate phosphohydrolase (rxn01218_c0), EC 3.1.3.-, 3.1.3.5
   H2O + dCMP → Deoxycytidine + Phosphate  (cytosol)
   Genes: MBC9784200.1 or MBC9784966.1 or MBC9785973.1

37. Deoxycytidine aminohydrolase (rxn01800_c0), EC 3.5.4.14, 3.5.4.5
   H2O + H+ + Deoxycytidine → Deoxyuridine + NH3  (cytosol)
   Genes: MBC9785049.1

38. dCMP aminohydrolase (rxn01217_c0), EC 3.5.4.12
   H2O + H+ + dCMP → dUMP + NH3  (cytosol)
   Genes: MBC9784526.1

39. (S)-Dihydroorotate amidohydrolase (rxn01465_c0), EC 3.5.2.3
   S-Dihydroorotate + H2O ⇌ N-Carbamoyl-L-aspartate + H+  (cytosol)
   Genes: MBC9783307.1

40. Cytidine-5'-monophosphate phosphohydrolase (rxn00363_c0), EC 3.1.3.5, 3.1.3.91
   H2O + CMP → Phosphate + Cytidine  (cytosol)
   Genes: MBC9784200.1 or MBC9784966.1 or MBC9785973.1

41. Cytidine aminohydrolase (rxn01368_c0), EC 3.5.4.5
   H2O + H+ + Cytidine → NH3 + Uridine  (cytosol)
   Genes: MBC9785049.1

42. P1,P4-bis(5'-uridyl)-tetraphosphate uridylohydrolase (rxn00714_c0), EC 3.6.1.17
   UppppU + H2O → UTP + H+ + UMP  (cytosol)
   Genes: MBC9785040.1

43. Uridine triphosphate pyrophosphohydrolase (rxn00463_c0), EC 3.6.1.19, 3.6.1.8
   H2O + UTP → PPi + 2 H+ + UMP  (cytosol)
   Genes: MBC9784194.1

44. UTP:L-glutamine amido-ligase (ADP-forming) (rxn00412_c0), EC 6.3.4.2
   H2O + ATP + L-Glutamine + UTP → ADP + Phosphate + L-Glutamate + CTP + 2 H+  (cytosol)
   Genes: MBC9784550.1

45. UTP:ammonia ligase(ADP-forming) (rxn00410_c0), EC 6.3.4.2
   ATP + NH3 + UTP → ADP + Phosphate + CTP + 2 H+  (cytosol)
   Genes: MBC9784550.1

46. ATP:UDP phosphotransferase (rxn00117_c0), EC 2.7.4.6
   ATP + UDP ⇌ ADP + UTP  (cytosol)
   Genes: MBC9784227.1

47. hydrogen-carbonate:L-glutamine amido-ligase (ADP-forming, carbamate-phosphorylating) (rxn00414_c0), EC 6.3.5.5
   H2O + 2 ATP + L-Glutamine + H2CO3 → 2 ADP + Phosphate + L-Glutamate + 2 H+ + Carbamoylphosphate  (cytosol)
   Genes: (MBC9783309.1 or MBC9785328.1) and (MBC9783308.1 or MBC9785327.1)

48. Carbamoyl-phosphate:L-aspartate carbamoyltransferase (rxn01018_c0), EC 2.1.3.2
   L-Aspartate + Carbamoylphosphate → Phosphate + H+ + N-Carbamoyl-L-aspartate  (cytosol)
   Genes: MBC9783306.1

49. (S)-dihydroorotate:NAD+ oxidoreductase (rxn01361_c0), EC 1.3.1.14, 1.3.3.2
   NAD + S-Dihydroorotate ⇌ NADH + H+ + Orotate  (cytosol)
   Genes: MBC9783310.1 or MBC9783311.1

50. Orotidine-5'-phosphate:diphosphate phospho-alpha-D-ribosyl-transferase (rxn01362_c0), EC 2.4.2.10
   Orotate + PRPP → PPi + H+ + Orotidylic acid  (cytosol)
   Genes: MBC9784936.1

51. orotidine-5'-phosphate carboxy-lyase (UMP-forming) (rxn00710_c0), EC 4.1.1.23
   Orotidylic acid + H+ → UMP + CO2  (cytosol)
   Genes: MBC9784937.1

52. 5,6-Dihydrouracil amidohydrolase (rxn01626_c0), EC 3.5.2.2
   Hydrouracil + H2O → 3-Ureidopropanoate + H+  (cytosol)
   Genes: MBC9785115.1

53. 5,6-Dihydrothymine amidohydrolase (rxn02190_c0), EC 3.5.2.2
   Dihydrothymine + H2O → 3-Ureidoisobutyrate + H+  (cytosol)
   Genes: MBC9785115.1